SRR9205753.asm1 (Gibbons-Lab/2021_microbiome_course_data): Pyruvate metabolism
Organism: an organism or community that the file does not name
19 reactions and 25 genes.
The model file names no subsystems; reactions are grouped by the subsystem or pathway that their identifiers have in BiGG, VMH, KEGG or MetaCyc, so a group may be only a fragment of its pathway.

- Acetate + ATP <=> Acetyl-adenylate + Diphosphate in the cytosol. AADb, encoded by k141_124_407.
- Acetyl-adenylate + CoA <=> Acetyl-CoA + AMP in the cytosol. AADa, encoded by k141_124_407.
- Acetaldehyde + CoA + NAD+ <=> Acetyl-CoA + H+ + NADH in the cytosol. Acetaldehyde dehydrogenase (acetylating) (EC 1.2.1.10), encoded by k141_124_419 or k141_7_28. Rhea 23288, 23289; KEGG R00228; MetaNetX MNXR95210.
- Acetyl-CoA + Phosphate <=> Acetyl phosphate + CoA in the cytosol. Phosphotransacetylase (EC 2.3.1.8), encoded by k141_124_312 or k141_54_52. Rhea 19521, 19522; KEGG R00230; MetaNetX MNXR103319.
- Acetate + ATP <=> Acetyl phosphate + ADP in the cytosol. Acetate kinase (EC 2.7.2.1, 2.7.2.15), encoded by k141_124_313 or k141_133_39. Rhea 11352, 11353; KEGG R00315; MetaNetX MNXR95269.
- Acetate + Succinyl-CoA <=> Acetyl-CoA + Succinate in the cytosol. Succinyl-CoA:acetate CoA transferase (EC 2.8.3.18), encoded by k141_121_205. Rhea 35711, 35712; KEGG R10343; MetaNetX MNXR104636.
- Hydroxy ethyl Thiamin diphosphate + Lipoamide <=> S-Acetyldihydrolipoamide + Thiamine diphosphate in the cytosol. 2-alpha-Hydroxyethylthiamine diphosphate lipoamide, encoded by k141_42_32.
- Acetate + ATP + CoA => Acetyl-CoA + AMP + Diphosphate in the cytosol. Acetyl-CoA synthetase (EC 6.2.1.1), encoded by k141_124_407. Rhea 23176, 23177; KEGG R00235; MetaNetX MNXR95413.
- Acetol cytosol + H+ + NADPH => (S)-Propane-1,2-diol + NADP+ in the cytosol. Aldose reductase (acetol), encoded by k141_31_134. MetaNetX MNXR95789.
- ATP [cytosol] + H2O [cytosol] + Sodium [cytosol] => ADP [cytosol] + H+ [cytosol] + Sodium [extracellular space] + Phosphate [cytosol]. Sodium transport out via ABC system (EC 3.6.3.15, 3.6.3.7), encoded by k141_125_29 or (k141_81_3 and k141_81_4). Rhea 14633, 14634; MetaNetX MNXR101802.
- H+ + Oxaloacetate => CO2 + Pyruvate in the cytosol. Oxaloacetate decarboxylase (EC 1.1.1.38, 1.1.1.40, 4.1.1.3), encoded by k141_130_41 or k141_54_52. Rhea 15641, 15642; KEGG R00217; MetaNetX MNXR102097.
- D-Lactate + NAD+ <=> H+ + NADH + Pyruvate in the cytosol. D-lactate dehydrogenase (EC 1.1.1.28), encoded by k141_51_3. Rhea 16369, 16370; KEGG R00704; MetaNetX MNXR101037.
- CoA + Pyruvate => Acetyl-CoA + Formate in the cytosol. Pyruvate formate lyase (EC 2.3.1.54), encoded by k141_113_126 or k141_30_6 or (k141_30_6 and k141_30_7). Rhea 11844, 11845; KEGG R00212; MetaNetX MNXR102514.
- CoA + Flavodoxin (oxidized) - obsolete + H+ + Pyruvate => Acetyl-CoA + CO2 + Flavodoxin (reduced) - obsolete in the cytosol. Pyruvate flavodoxin oxidoreductase (EC 1.2.7.-, 1.2.7.1), encoded by k141_68_3 or (k141_68_3 and k141_81_71). KEGG R10866; MetaNetX MNXR102515.
- H+ [cytosol] + 2 Sodium [cytosol] + Oxaloacetate [cytosol] => CO2 [cytosol] + 2 Sodium [periplasm] + Pyruvate [cytosol]. Oxaloacetate decarboxylase sodium pump, encoded by k141_130_41. MetaNetX MNXR102098.
- Acetaldehyde + H+ + NADH <=> Ethanol + NAD+ in the cytosol. Alcohol dehydrogenase  reverse rxn  acetaldehyde   ethanol (EC 1.1.1.1, 1.1.1.71), encoded by k141_124_237 or k141_124_419 or k141_9_86. Rhea 25290, 25291; KEGG R00754; MetaNetX MNXR95725.
- Ethanol + NAD+ <=> Acetaldehyde + H+ + NADH in the cytosol. Alcohol dehydrogenase (ethanol) (EC 1.1.1.1, 1.1.1.71), encoded by k141_124_237 or k141_124_419 or k141_7_28 or k141_9_86 or k141_9_87. Rhea 25290, 25291; KEGG R00754; MetaNetX MNXR95725.
- Reduced glutathione + H+ + Methylglyoxal => S-lactoyl-glutathione in the cytosol. MLG, encoded by k141_130_157.
- H2O + S-lactoyl-glutathione => Reduced glutathione + 2 H+ + D-Lactate in the cytosol. SLGH, encoded by k141_125_45.

Genes: k141_124_407, k141_124_419, k141_7_28, k141_124_313, k141_133_39, k141_42_32, k141_124_237, k141_9_86, k141_9_87, k141_31_134, k141_51_3, k141_130_157, k141_125_29, k141_81_3, k141_81_4, k141_130_41, k141_54_52, k141_113_126, k141_30_6, k141_30_7, k141_68_3, k141_81_71, k141_124_312, k141_125_45, k141_121_205